KBase model GCF_000214785.1: Fatty acid biosynthesis
Organism: Lactobacillus kefiranofaciens subsp. kefiranofaciens
26 reactions and 8 genes.
The model file names no subsystems; reactions are grouped by the subsystem or pathway that their identifiers have in BiGG, VMH, KEGG or MetaCyc, so a group may be only a fragment of its pathway.

1. biotin-carboxyl-carrier-protein:carbon-dioxide ligase (ADP-forming), EC 6.3.4.14
   ATP + H2CO3 + Holo-[carboxylase] <-> ADP + Phosphate + H+ + Carboxybiotin-carboxyl-carrier protein  (cytosol)
   Genes: WANG_RS09585 and WANG_RS09595

2. Dodecanoyl-[acyl-carrier protein]:malonyl-CoA C-acyltransferase(decarboxylating, oxoacyl- and enoyl-reducing), EC 1.3.1.9, 2.3.1.86
   NADH + 2 H+ + (2E)-Dodecenoyl-[acp] -> NAD + Dodecanoyl-ACP  (cytosol)
   Genes: WANG_RS09610

3. dodecanoyl-[acyl-carrier-protein]:malonyl-[acyl-carrier-protein] C-acyltransferase (decarboxylating), EC 2.3.1.179, 2.3.1.180, 2.3.1.41
   Dodecanoyl-ACP + Malonyl-acyl-carrierprotein- -> CO2 + 3-oxotetradecanoyl-acp + ACP  (cytosol)
   Genes: WANG_RS11585 and WANG_RS09580 and WANG_RS09560

4. (3R)-3-Hydroxytetradecanoyl-[acyl-carrier-protein]:NADP+ oxidoreductase, EC 1.1.1.100, 2.3.1.85, 2.3.1.86
   NADP + HMA <-> NADPH + 3-oxotetradecanoyl-acp  (cytosol)
   Genes: WANG_RS09575

5. [Acyl-carrier-protein] acetyltransferase
   CoA + H+ + hexadecanoyl-acp <-> Palmitoyl-CoA + ACP  (cytosol)
   Genes: WANG_RS09570

6. Malonyl-CoA:[acyl-carrier-protein] S-malonyltransferase, EC 2.3.1.39, 2.3.1.85, 2.3.1.86
   H+ + Malonyl-CoA + ACP <-> CoA + Malonyl-acyl-carrierprotein-  (cytosol)
   Genes: WANG_RS09570

7. butyryl-[acyl-carrier protein]:malonyl-[acyl-carrier-protein] C-acyltransferase (decarboxylating), EC 2.3.1.179, 2.3.1.180, 2.3.1.41
   Butyryl-ACP + Malonyl-acyl-carrierprotein- -> CO2 + 3-Oxohexanoyl-[acp] + ACP  (cytosol)
   Genes: WANG_RS09580 and WANG_RS09560 and WANG_RS11585

8. (3R)-3-Hydroxyhexanoyl-[acyl-carrier-protein]:NADP+ oxidoreductase, EC 1.1.1.100, 2.3.1.85, 2.3.1.86
   NADP + D-3-Hydroxyhexanoyl-[acp] <-> NADPH + 3-Oxohexanoyl-[acp]  (cytosol)
   Genes: WANG_RS09575

9. acetyl-CoA:[acyl-carrier-protein] S-acetyltransferase, EC 2.3.1.179, 2.3.1.180, 2.3.1.38
   Acetyl-CoA + ACP <-> CoA + Acetyl-ACP  (cytosol)
   Genes: WANG_RS11585 and WANG_RS09560 and WANG_RS09580

10. Acyl-[acyl-carrier-protein]:malonyl-[acyl-carrier-protein] C-acyltransferase (decarboxylating), EC 2.3.1.179, 2.3.1.180, 2.3.1.41
   Malonyl-acyl-carrierprotein- + Acetyl-ACP -> CO2 + Acetoacetyl-ACP + ACP  (cytosol)
   Genes: WANG_RS09580 and WANG_RS09560 and WANG_RS11585

11. (3R)-3-Hydroxybutanoyl-[acyl-carrier protein]:NADP+ oxidoreductase, EC 1.1.1.100, 2.3.1.85, 2.3.1.86
   NADP + (R)-3-Hydroxybutanoyl-[acyl-carrier protein] <-> NADPH + Acetoacetyl-ACP  (cytosol)
   Genes: WANG_RS09575

12. hexanoyl-[acyl-carrier protein]:malonyl-[acyl-carrier-protein] C-acyltransferase (decarboxylating), EC 2.3.1.179, 2.3.1.180, 2.3.1.41
   H+ + Hexanoyl-ACP + Malonyl-acyl-carrierprotein- -> CO2 + 3-oxooctanoyl-acp + ACP  (cytosol)
   Genes: WANG_RS09580 and WANG_RS09560 and WANG_RS11585

13. (3R)-3-Hydroxyoctanoyl-[acyl-carrier-protein]:NADP+ oxidoreductase, EC 1.1.1.100, 2.3.1.85, 2.3.1.86
   NADP + (R)-3-Hydroxyoctanoyl-[acyl-carrier protein] <-> NADPH + H+ + 3-oxooctanoyl-acp  (cytosol)
   Genes: WANG_RS09575

14. Decanoyl-[acyl-carrier protein]:malonyl-[acyl-carrier-protein] C-acyltransferase (decarboxylating), EC 2.3.1.179, 2.3.1.180, 2.3.1.41
   Decanoyl-ACP + Malonyl-acyl-carrierprotein- -> CO2 + 3-oxododecanoyl-acp + ACP  (cytosol)
   Genes: WANG_RS11585 and WANG_RS09560 and WANG_RS09580

15. (3R)-3-Hydroxydodecanoyl-[acyl-carrier-protein]:NADP+ oxidoreductase, EC 1.1.1.100, 2.3.1.85, 2.3.1.86
   NADP + D-3-Hydroxydodecanoyl-[acp] <-> NADPH + 3-oxododecanoyl-acp  (cytosol)
   Genes: WANG_RS09575

16. Tetradecanoyl-[acyl-carrier protein]:malonyl-[acyl-carrier-protein] C-acyltransferase (decarboxylating), EC 2.3.1.179, 2.3.1.180, 2.3.1.41
   Myristoyl-ACP + Malonyl-acyl-carrierprotein- -> CO2 + 3-oxohexadecanoyl-acp + ACP  (cytosol)
   Genes: WANG_RS11585 and WANG_RS09560 and WANG_RS09580

17. (3R)-3-Hydroxypalmitoyl-[acyl-carrier-protein]:NADP+ oxidoreductase, EC 1.1.1.100, 2.3.1.85, 2.3.1.86
   NADP + R-3-hydroxypalmitoyl-acyl-carrierprotein- <-> NADPH + 3-oxohexadecanoyl-acp  (cytosol)
   Genes: WANG_RS09575

18. Octanoyl-[acyl-carrier protein]:malonyl-[acyl-carrier-protein] C-acyltransferase (decarboxylating), EC 2.3.1.179, 2.3.1.180, 2.3.1.41
   Octanoyl-ACP + Malonyl-acyl-carrierprotein- -> CO2 + 3-oxodecanoyl-acp + ACP  (cytosol)
   Genes: WANG_RS09580 and WANG_RS09560 and WANG_RS11585

19. (3R)-3-Hydroxydecanoyl-[acyl-carrier-protein]:NADP+ oxidoreductase, EC 1.1.1.100, 2.3.1.85, 2.3.1.86
   NADP + (R)-3-Hydroxydecanoyl-[acyl-carrier protein] <-> NADPH + H+ + 3-oxodecanoyl-acp  (cytosol)
   Genes: WANG_RS09575

20. Decanoyl-[acyl-carrier protein]:malonyl-CoA C-acyltransferase(decarboxylating, oxoacyl- and enoyl-reducing), EC 1.3.1.9, 2.3.1.86
   NADH + 2 H+ + (2E)-Decenoyl-[acp] -> NAD + Decanoyl-ACP  (cytosol)
   Genes: WANG_RS09610

21. Butyryl-[acyl-carrier protein]:malonyl-CoA C-acyltransferase(decarboxylating, oxoacyl- and enoyl-reducing), EC 1.3.1.9, 2.3.1.86
   NADH + 2 H+ + But-2-enoyl-[acyl-carrier protein] -> NAD + Butyryl-ACP  (cytosol)
   Genes: WANG_RS09610

22. rxn07579, EC 1.3.1.-, 1.3.1.9
   NADH + H+ + (2E)-Octadecenoyl-[acp] <-> NAD + Stearoyl-[acyl-carrier protein]  (cytosol)
   Genes: WANG_RS09610

23. Octanoyl-[acyl-carrier protein]:malonyl-CoA C-acyltransferase(decarboxylating, oxoacyl- and enoyl-reducing), EC 1.3.1.9, 2.3.1.86
   NADH + H+ + (2E)-Octenoyl-[acp] -> NAD + Octanoyl-ACP  (cytosol)
   Genes: WANG_RS09610

24. Hexadecanoyl-[acyl-carrier protein]:malonyl-CoA C-acyltransferase(decarboxylating, oxoacyl- and enoyl-reducing), EC 1.3.1.9, 2.3.1.86
   NADH + H+ + (2E)-Hexadecenoyl-[acp] -> NAD + hexadecanoyl-acp  (cytosol)
   Genes: WANG_RS09610

25. Tetradecanoyl-[acyl-carrier protein]:malonyl-CoA C-acyltransferase(decarboxylating, oxoacyl- and enoyl-reducing), EC 1.3.1.9, 2.3.1.86
   NADH + 2 H+ + (2E)-Tetradecenoyl-[acp] -> NAD + Myristoyl-ACP  (cytosol)
   Genes: WANG_RS09610

26. Hexanoyl-[acyl-carrier protein]:malonyl-CoA C-acyltransferase(decarboxylating, oxoacyl- and enoyl-reducing), EC 1.3.1.9, 2.3.1.86
   NADH + H+ + (2E)-Hexenoyl-[acp] -> NAD + Hexanoyl-ACP  (cytosol)
   Genes: WANG_RS09610

Genes: WANG_RS09580, WANG_RS09560, WANG_RS11585, WANG_RS09585, WANG_RS09595, WANG_RS09610, WANG_RS09570, WANG_RS09575